Histidine metabolism - Blochmannia endosymbiont of Camponotus (Colobopsis) obliquus 757
KEGG pathway ben00340
Organism: Blochmannia endosymbiont of Camponotus (Colobopsis) obliquus 757 (Prokaryotes > Bacteria > Enterobacteria > Blochmanniella)
Genes are placed on KEGG's reference pathway by orthology. The organism may not use every step.
Class: Metabolism > Amino acid metabolism

Histidine biosynthesis, PRPP => histidine (module M00026, complete in this genome)
1) 5-Phospho-alpha-D-ribose 1-diphosphate <=> 1-(5-Phospho-D-ribosyl)-ATP. 1-(5-Phospho-D-ribosyl)-ATP + Diphosphate <=> ATP + 5-Phospho-alpha-D-ribose 1-diphosphate (R01071, EC 2.4.2.17). Catalysed by ATP phosphoribosyltransferase: hisG (BOBLI757_467).
2) 1-(5-Phospho-D-ribosyl)-ATP => Phosphoribosyl-AMP. 1-(5-Phospho-D-ribosyl)-ATP + H2O <=> Phosphoribosyl-AMP + Diphosphate (R04035, EC 3.6.1.31). Catalysed by phosphoribosyl-AMP cyclohydrolase / phosphoribosyl-ATP pyrophosphohydrolase: hisI (BOBLI757_474).
3) Phosphoribosyl-AMP => 5-(5-Phospho-D-ribosylaminoformimino)-1-(5-phosphoribosyl)-imidazole-4-carboxamide. Phosphoribosyl-AMP + H2O <=> 5-(5-Phospho-D-ribosylaminoformimino)-1-(5-phosphoribosyl)-imidazole-4-carboxamide (R04037, EC 3.5.4.19). Catalysed by phosphoribosyl-AMP cyclohydrolase / phosphoribosyl-ATP pyrophosphohydrolase: hisI.
4) 5-(5-Phospho-D-ribosylaminoformimino)-1-(5-phosphoribosyl)-imidazole-4-carboxamide <=> N-(5'-Phospho-D-1'-ribulosylformimino)-5-amino-1-(5''-phospho-D-ribosyl)-4-imidazolecarboxamide (R04640, EC 5.3.1.16). Catalysed by phosphoribosylformimino-5-aminoimidazole carboxamide ribotide isomerase: hisA (BOBLI757_472).
5) N-(5'-Phospho-D-1'-ribulosylformimino)-5-amino-1-(5''-phospho-D-ribosyl)-4-imidazolecarboxamide => D-erythro-1-(Imidazol-4-yl)glycerol 3-phosphate. N-(5'-Phospho-D-1'-ribulosylformimino)-5-amino-1-(5''-phospho-D-ribosyl)-4-imidazolecarboxamide + L-Glutamine <=> D-erythro-1-(Imidazol-4-yl)glycerol 3-phosphate + 1-(5'-Phosphoribosyl)-5-amino-4-imidazolecarboxamide + L-Glutamate (R04558, EC 4.3.2.10). Catalysed by imidazole glycerol-phosphate synthase subunit HisF: hisF (BOBLI757_473); imidazole glycerol-phosphate synthase subunit HisH: hisH (BOBLI757_471).
6) D-erythro-1-(Imidazol-4-yl)glycerol 3-phosphate => 3-(Imidazol-4-yl)-2-oxopropyl phosphate. D-erythro-1-(Imidazol-4-yl)glycerol 3-phosphate <=> 3-(Imidazol-4-yl)-2-oxopropyl phosphate + H2O (R03457, EC 4.2.1.19). Catalysed by imidazoleglycerol-phosphate dehydratase / histidinol-phosphatase: hisB (BOBLI757_470).
7) 3-(Imidazol-4-yl)-2-oxopropyl phosphate <=> L-Histidinol phosphate. L-Histidinol phosphate + 2-Oxoglutarate <=> 3-(Imidazol-4-yl)-2-oxopropyl phosphate + L-Glutamate (R03243, EC 2.6.1.9). Catalysed by histidinol-phosphate aminotransferase: hisC (BOBLI757_469).
8) L-Histidinol phosphate => L-Histidinol. L-Histidinol phosphate + H2O <=> L-Histidinol + Orthophosphate (R03013, EC 3.1.3.15). Catalysed by imidazoleglycerol-phosphate dehydratase / histidinol-phosphatase: hisB.
9) L-Histidinol => L-Histidinal. L-Histidinol + NAD+ <=> L-Histidinal + NADH + H+ (R03012, EC 1.1.1.23). Catalysed by histidinol dehydrogenase: hisD (BOBLI757_468).
10) L-Histidinal => L-Histidine. L-Histidinal + H2O + NAD+ <=> L-Histidine + NADH + H+ (R01163, EC 1.1.1.23). Catalysed by histidinol dehydrogenase: hisD.

Modules complete in this genome
* Histidine biosynthesis, PRPP => histidine (M00026)
